One subsystem of 1603886.0 (lanl/friendlyNets), a genome-scale metabolic model of Bifidobacterium lemurum: 12 reactions and 9 genes.
The model file names no subsystems; reactions are grouped by the subsystem or pathway that their identifiers have in BiGG, VMH, KEGG or MetaCyc, so a group may be only a fragment of its pathway.

reaction | equation | compartment | EC | gene rule | PMID
N-Succinyl-L-2,6-diaminoheptanedioate:2-oxoglutarate amino-transferase | N-Succinyl-L-2,6-diaminopimelate + 2-Oxoglutarate <=> N-Succinyl-L-2-amino-6-oxopimelate + L-Glutamate | cytosol | 2.6.1.17 | QOL33405.1 | -
N-Succinyl-LL-2,6-diaminoheptanedioate amidohydrolase | H2O + N-Succinyl-L-2,6-diaminopimelate <=> Succinate + LL-2,6-Diaminopimelate | cytosol | 3.5.1.18 | QOL33705.1 or QOL34835.1 | -
LL-2,6-Diaminoheptanedioate 2-epimerase | LL-2,6-Diaminopimelate <=> meso-2,6-Diaminopimelate | cytosol | 5.1.1.7 | QOL35317.1 | -
meso-2,6-diaminoheptanedioate carboxy-lyase (L-lysine-forming) | H+ + meso-2,6-Diaminopimelate => CO2 + L-Lysine | cytosol | 4.1.1.20 | QOL34844.1 | -
UDP-N-acetylmuramoyl-L-alanyl-D-glutamate:(L)-meso-2,6-diaminoheptanedioate gamma-ligase (ADP-forming) | ATP + meso-2,6-Diaminopimelate + UDP-N-acetylmuramoyl-L-alanyl-D-glutamate => ADP + Phosphate + H+ + UDP-N-acetylmuramoyl-L-alanyl-D-gamma-glutamyl-meso-2-6-diaminopimelate | cytosol | 6.3.2.13 | - | -
UDP-N-acetylmuramoyl-L-alanyl-D-glutamyl-meso-2,6-diaminoheptanedioate:D-alanyl-D-alanine ligase(ADP-forming) | UDP-N-acetylmuramoyl-L-alanyl-D-gamma-glutamyl-meso-2-6-diaminopimelate + ATP + Ala-Ala => ADP + Phosphate + H+ + UDP-N-acetylmuramoyl-L-alanyl-D-glutamyl-6-carboxy-L-lysyl-D-alanyl- D-alanine | cytosol | 6.3.2.10, 6.3.2.15 | QOL34419.1 | -
L-aspartate-4-semialdehyde hydro-lyase [adding pyruvate and cyclizing; (2S,4S)-4-hydroxy-2,3,4,5-tetrahydrodipicolinate-forming] | Pyruvate + L-Aspartate4-semialdehyde <=> (2S,4S)-4-Hydroxy-2,3,4,5-tetrahydrodipicolinate + H2O + H+ | cytosol | 4.3.3.7 | QOL34660.1 | -
2,3,4,5-tetrahydrodipicolinate:NADP+ 4-oxidoreductase | H2O + NADP + tetrahydrodipicolinate <=> NADPH + H+ + (2S,4S)-4-Hydroxy-2,3,4,5-tetrahydrodipicolinate | cytosol | - | QOL34661.1 | -
2,3,4,5-tetrahydrodipicolinate:NAD+ 4-oxidoreductase | H2O + NAD + tetrahydrodipicolinate <=> NADH + H+ + (2S,4S)-4-Hydroxy-2,3,4,5-tetrahydrodipicolinate | cytosol | 1.17.1.8 | QOL34661.1 | -
rxn03012 | L-2-Amino-6-oxopimelate => H2O + H+ + tetrahydrodipicolinate | cytosol | 3.5.99.- | - | -
Succinyl-CoA:2,3,4,5-tetrahydropyridine-2,6-dicarboxylate N-succinyltransferase | tetrahydrodipicolinate + H2O + Succinyl-CoA => CoA + N-Succinyl-L-2-amino-6-oxopimelate | cytosol | 2.3.1.117 | QOL34566.1 | -
2,3,4,5-Tetrahydrodipicolinate:NADP+ oxidoreductase | NADP + tetrahydrodipicolinate <=> NADPH + H+ + Dihydrodipicolinate | cytosol | 1.3.1.26 | QOL34661.1 | -

Subsystem: Lysine biosynthesis